One subsystem of AGORA2 Lactobacillus johnsonii DPC 6026, a genome-scale metabolic model of Lactobacillus johnsonii DPC 6026, version 2.01: 12 reactions and 3 genes.
Reactions are grouped by the subsystem they have in other AGORA2 strains.

- 2-Octaprenyl-3-methyl-6-methoxy-1,4-benzoquinone + NADPH + O2 => H2O + NADP+ + 2-Octaprenyl-3-methyl-5-hydroxy-6-methoxy-1,4-benzoquinone in the cytoplasm. oxidoreductase (EC 1.14.13.-), no gene assigned.
- S-Adenosyl-L-methionine + 2-Octaprenyl-3-methyl-5-hydroxy-6-methoxy-1,4-benzoquinone <=> S-Adenosyl-L-homocysteine + Ubiquinone-8 in the cytoplasm. 3-demethylubiquinone-9 3-o-methyltransferase (EC 2.1.1.64), no gene assigned.
- S-Adenosyl-L-homocysteine + H+ + Menaquinone 7 => 2-Demethylmenaquinone 7 + S-Adenosyl-L-methionine in the cytoplasm. S-adenosylmethione:2-demthylmenaquinone methyltransferase (menaquinone 7), reversed (EC 2.1.1.163), no gene assigned.
- 2-Demethylmenaquinone 7 + CO2 + NADH + Diphosphate => 1,4-Dihydroxy-2-naphthoate + all-trans-Heptaprenyl diphosphate + NAD+ in the cytoplasm. 1,4-dihydroxy-2-naphthoate polyprenyltransferase (EC 2.5.1.74), no gene assigned.
- 1,4-Dihydroxy-2-naphthoate + all-trans-Octaprenyl diphosphate => 2-Demethylmenaquinone 8 + CO2 + H+ + Diphosphate in the cytoplasm. 1,4-dihydroxy-2-naphthoate octaprenyltransferase, encoded by 909954.3.1819.peg.
- 2-Demethylmenaquinone 8 + S-Adenosyl-L-methionine <=> S-Adenosyl-L-homocysteine + H+ + Menaquinone 8 in the cytoplasm. S-adenosylmethione:2-demthylmenaquinone methyltransferase (menaquinone 8), encoded by 909954.3.77.peg.
- S-Adenosyl-L-methionine + Demethylphylloquinone <=> S-Adenosyl-L-homocysteine + H+ + phylloquinone in the cytoplasm. 2-heptaprenyl-1,4-naphthoquinone methyltransferase (EC 2.1.1.163) (EC 2.1.1.-), encoded by 909954.6.peg.76.
- 2-Octaprenyl-6-hydroxyphenol + S-Adenosyl-L-methionine => 2-Octaprenyl-6-methoxyphenol + S-Adenosyl-L-homocysteine + H+ in the cytoplasm. 2-octaprenyl-6-hydroxyphenol methylase (EC 2.1.1.222, 2.1.1.64), no gene assigned.
- 2-Octaprenyl-6-methoxyphenol + NADPH + O2 => 2-Octaprenyl-6-methoxy-1,4-benzoquinone + H2O + H+ + NADP+ in the cytoplasm. rxn03396, no gene assigned.
- 4-hydroxybenzoate + all-trans-Octaprenyl diphosphate => 3-Octaprenyl-4-hydroxybenzoate + Diphosphate in the cytoplasm. Hydroxybenzoate octaprenyltransferase (EC 2.5.1.39), no gene assigned.
- 3-Octaprenyl-4-hydroxybenzoate + H+ => 2-Octaprenylphenol + CO2 in the cytoplasm. Octaprenyl-hydroxybenzoate decarboxylase (EC 4.1.1.-), no gene assigned.
- 2-Octaprenylphenol + 0.5 O2 => 2-Octaprenyl-6-hydroxyphenol in the cytoplasm. 2-Octaprenylphenol hydroxylase, no gene assigned.

Genes: 909954.3.77.peg, 909954.3.1819.peg, 909954.6.peg.76

Subsystem: Ubiquinone and other terpenoid-quinone biosynthesis